AGORA2 Escherichia coli KTE167: Unassigned
Organism: Escherichia coli KTE167
5 reactions and 8 genes.

reaction | equation | compartment | EC | gene rule | PMID
r0318i: Propanoate:CoA ligase (AMP-forming) irreversible | ATP + H+ + Propionate → Propinol adenylate + Diphosphate | cytosol | - | WKM_RS03140 or WP_000078223.1 | -
r0220: Propinol Adenylate:Coa Ligase (AMP-Forming) Ec:6.2.1.17 Ec:6.2.1.1 | Propinol adenylate + CoA ⇌ AMP + H+ + Propanoyl-CoA | cytosol | 6.2.1.17 | WP_000078223.1 or WKM_RS03140 | -
r0339: ATP:(R)-Glycerate 3-Phosphotransferase Ec:2.7.1.31 | ATP + D-glycerate → 3-Phospho-D-glycerate + ADP + H+ | cytosol | 2.7.1.31 | (WP_001304820.1 or WKM_RS21930) or (WKM_RS16425 or WP_001443142.1 or WKM_RS11830) | -
r0422: Isocitrate:NADP+ Oxidoreductase (Decarboxylating) Ec:1.1.1.42 | Isocitrate + NADP+ ⇌ oxalatosuccinate(3-) + H+ + NADPH | cytosol | 1.1.1.42 | WKM_RS18785 | -
r0082: Oxalosuccinate:NADP+ Oxidoreductase (Decarboxylating) Ec:1.1.1.42 | oxalatosuccinate(3-) + H+ → 2-Oxoglutarate + CO2 | cytosol | 1.1.1.42 | WKM_RS18785 | -

Genes: WKM_RS18785, WP_000078223.1, WKM_RS03140, WP_001304820.1, WKM_RS21930, WKM_RS16425, WP_001443142.1, WKM_RS11830